Pathway: One carbon pool by folate - Acidithiobacillus caldus SM-1
KEGG pathway acu00670
Organism: Acidithiobacillus caldus SM-1 (Prokaryotes > Bacteria > other Pseudomonadota > Acidithiobacillus)
Projected from a reference pathway through KEGG orthologs, so not all of it need apply to this organism.
Class: Metabolism > Metabolism of cofactors and vitamins

C1-unit interconversion, prokaryotes (module M00140, partly present):
(1) Tetrahydrofolate <=> 5,10-Methylenetetrahydrofolate. 5,10-Methylenetetrahydrofolate + Glycine + H2O <=> Tetrahydrofolate + L-Serine (R00945, EC 2.1.2.1). Catalysed by glycine hydroxymethyltransferase: Atc_0579.
(2) 5,10-Methylenetetrahydrofolate <=> 5,10-Methenyltetrahydrofolate. 5,10-Methylenetetrahydrofolate + NADP+ <=> 5,10-Methenyltetrahydrofolate + NADPH (R01220, EC 1.5.1.5). Catalysed by methylenetetrahydrofolate dehydrogenase (NADP+) / methenyltetrahydrofolate cyclohydrolase: Atc_2145.
(3) 5,10-Methenyltetrahydrofolate <=> 10-Formyltetrahydrofolate. 5,10-Methenyltetrahydrofolate + H2O <=> 10-Formyltetrahydrofolate + H+ (R01655, EC 3.5.4.9). Catalysed by methylenetetrahydrofolate dehydrogenase (NADP+) / methenyltetrahydrofolate cyclohydrolase: Atc_2145.
(4) 10-Formyltetrahydrofolate <=> Tetrahydrofolate. Reaction R00943. No gene is listed for this step.

Methionine degradation (module M00035, partly present):
(1) L-Methionine => S-Adenosyl-L-methionine. Orthophosphate + Diphosphate + S-Adenosyl-L-methionine <=> ATP + L-Methionine + H2O (R00177, EC 2.5.1.6). Catalysed by S-adenosylmethionine synthetase: Atc_0332.
(2) S-Adenosyl-L-methionine => S-Adenosyl-L-homocysteine. S-Adenosyl-L-methionine + DNA cytosine <=> S-Adenosyl-L-homocysteine + 5-Methylcytosine in DNA (R04858, EC 2.1.1.37). Catalysed by DNA (cytosine-5)-methyltransferase 1: Atc_1248.
(3) S-Adenosyl-L-homocysteine => L-Homocysteine. S-Adenosyl-L-homocysteine + H2O <=> Adenosine + L-Homocysteine (R00192, EC 3.13.2.1). Catalysed by adenosylhomocysteinase: Atc_0334.
(4) L-Serine + L-Homocysteine => L-Cystathionine. Reaction R01290. No gene is listed for this step.

Further reactions:
  Tetrahydrofolate <=> 5,10-Methylenetetrahydrofolate. [Protein]-S8-aminomethyldihydrolipoyllysine + Tetrahydrofolate <=> Dihydrolipoylprotein + 5,10-Methylenetetrahydrofolate + Ammonia (R04125, EC 2.1.2.10). Catalysed by glycine cleavage system T protein (aminomethyltransferase): Atc_0911.
  5,10-Methylenetetrahydrofolate <=> Tetrahydrofolate. 5,10-Methylenetetrahydrofolate + dUMP + NADPH + H+ <=> Tetrahydrofolate + dTMP + NADP+ (R06613, EC 2.1.1.148). Catalysed by thymidylate synthase (FAD): Atc_1778.
  5,10-Methylenetetrahydrofolate => 5-Methyltetrahydrofolate. 5-Methyltetrahydrofolate + NAD+ <=> 5,10-Methylenetetrahydrofolate + NADH + H+ (R07168, EC 1.5.1.54). Catalysed by methylenetetrahydrofolate reductase (NADH): Atc_0335.
  5,10-Methenyltetrahydrofolate => Folinic acid. Folinic acid <=> 5,10-Methenyltetrahydrofolate + H2O (R02300, EC 2.1.2.10). Catalysed by glycine cleavage system T protein (aminomethyltransferase): Atc_0911.
  Folinic acid => 5,10-Methenyltetrahydrofolate. ATP + Folinic acid + H+ <=> ADP + Orthophosphate + 5,10-Methenyltetrahydrofolate (R02301, EC 6.3.3.2). Catalysed by 5-formyltetrahydrofolate cyclo-ligase: Atc_0700.
  5,10-Methenyltetrahydrofolate => Tetrahydrofolate. 5'-Phosphoribosylglycinamide + 5,10-Methenyltetrahydrofolate + H2O <=> 5'-Phosphoribosyl-N-formylglycinamide + Tetrahydrofolate (R04326, EC 2.1.2.2). Catalysed by phosphoribosylglycinamide formyltransferase 1: Atc_1005.
  10-Formyltetrahydrofolate <=> Tetrahydrofolate. 10-Formyltetrahydrofolate + 5'-Phosphoribosylglycinamide <=> Tetrahydrofolate + 5'-Phosphoribosyl-N-formylglycinamide (R04325, EC 2.1.2.2). Catalysed by phosphoribosylglycinamide formyltransferase 1: Atc_1005.
  10-Formyltetrahydrofolate <=> Tetrahydrofolate. 10-Formyltetrahydrofolate + 1-(5'-Phosphoribosyl)-5-amino-4-imidazolecarboxamide <=> Tetrahydrofolate + 1-(5'-Phosphoribosyl)-5-formamido-4-imidazolecarboxamide (R04560, EC 2.1.2.3). Catalysed by phosphoribosylaminoimidazolecarboxamide formyltransferase / IMP cyclohydrolase: Atc_0692.

Other genes on the map:
  Atc_0913: Glycine dehydrogenase decarboxylating (glycine cleavage system P1 protein) [K00282; EC 1.4.4.2]
  Atc_0914: Glycine dehydrogenase decarboxylating (glycine cleavage system P2 protein) [K00283; EC 1.4.4.2]
  Atc_0278: Dihydrolipoamide acetyltransferase component of pyruvate dehydrogenase complex / Dihydrolipoamide dehydrogenase of pyruvate dehydrogenase complex [K00382; EC 1.8.1.4]
  Atc_1002: Dihydrolipoamide dehydrogenase [K00382; EC 1.8.1.4]
  Atc_2277: dihydrolipoamide dehydrogenase [K00382; EC 1.8.1.4]
  Atc_0912: Glycine cleavage system H protein [K02437]
  Atc_1925: Glycine cleavage system H protein [K02437]
  Atc_2344: Glycine cleavage system H protein [K02437]
  Atc_2346: Glycine cleavage system H protein [K02437]

Modules complete in this genome:
  Glycine cleavage system (M00621)
